A KEGG organism pathway
Organism: Saccharolobus islandicus HVE10/4 (Prokaryotes > Archaea > Thermoproteota > Saccharolobus)
Projected from a reference pathway through KEGG orthologs, so not all of it need apply to this organism.

Reactions:
L-Tyrosine <=> 3-(4-Hydroxyphenyl)pyruvate. L-Tyrosine + 2-Oxoglutarate <=> 3-(4-Hydroxyphenyl)pyruvate + L-Glutamate (R00734, EC 2.6.1.1, 2.6.1.9). Catalysed by aspartate aminotransferase: SiH_1270; histidinol-phosphate aminotransferase: SiH_1631, SiH_1506.
Homogentisate => 4-Maleylacetoacetate. Homogentisate + Oxygen <=> 4-Maleylacetoacetate (R02519, EC 1.13.11.5). Catalysed by homogentisate 1,2-dioxygenase: SiH_0767.
Tyramine => 4-Hydroxyphenylacetaldehyde. Tyramine + H2O + Oxygen <=> 4-Hydroxyphenylacetaldehyde + Ammonia + Hydrogen peroxide (R02382, EC 1.4.3.21). Catalysed by primary-amine oxidase: SiH_2646.
4-Hydroxyphenylacetate => 3,4-Dihydroxyphenylacetate. 4-Hydroxyphenylacetate + Oxygen + NADH + H+ <=> 3,4-Dihydroxyphenylacetate + NAD+ + H2O (R02698, EC 1.14.14.9). Catalysed by 4-hydroxyphenylacetate 3-monooxygenase: SiH_0629.
Dopamine => 3,4-Dihydroxyphenylacetaldehyde. Dopamine + H2O + Oxygen <=> 3,4-Dihydroxyphenylacetaldehyde + Ammonia + Hydrogen peroxide (R04300, EC 1.4.3.21). Catalysed by primary-amine oxidase: SiH_2646.
3-Hydroxyphenylacetate => 3,4-Dihydroxyphenylacetate. 3-Hydroxyphenylacetate + Oxygen + NADH + H+ <=> 3,4-Dihydroxyphenylacetate + NAD+ + H2O (R03299, EC 1.14.14.9). Catalysed by 4-hydroxyphenylacetate 3-monooxygenase: SiH_0629.
3,4-Dihydroxyphenylethyleneglycol <=> 3,4-Dihydroxymandelaldehyde. 3,4-Dihydroxyphenylethyleneglycol + NAD+ <=> 3,4-Dihydroxymandelaldehyde + NADH + H+ (R04880, EC 1.1.1.1). Catalysed by alcohol dehydrogenase, propanol-preferring: SiH_0730, SiH_0994, SiH_0298.

This pathway is Tyrosine metabolism - Saccharolobus islandicus HVE10/4.
KEGG pathway sih00350
Class: Metabolism > Amino acid metabolism
